One subsystem of modelKMX_Hemoglobin (edkerk/pcSecYeastSpecies), a genome-scale metabolic model of an organism or community that the file does not name: 21465 reactions and 269 genes (part 28 of 97).
The model file names no subsystems; reactions are grouped by the subsystem or pathway that their identifiers have in BiGG, VMH, KEGG or MetaCyc, so a group may be only a fragment of its pathway.

4213. KLMA 60542 ERAD misfold sec Kar2p complex
   7 H2O[endoplasmic reticulum] + 7 ATP [endoplasmic reticulum] + KLMA_60542 [endoplasmic reticulum] => 7 H+[endoplasmic reticulum] + 7 phosphate [endoplasmic reticulum] + 7 ADP [endoplasmic reticulum] + KLMA_60542_misf [endoplasmic reticulum]

4214. KLMA 60542 cycle accumulation sec acc kar2p complex
   70 H2O[endoplasmic reticulum] + 70 ATP [endoplasmic reticulum] + KLMA_60542_misf2 [endoplasmic reticulum] => 70 H+[endoplasmic reticulum] + 70 phosphate [endoplasmic reticulum] + 70 ADP [endoplasmic reticulum] + KLMA_60542_misfolding_acc [endoplasmic reticulum]

4215. KLMA_60542_s_COPII_normal_ERGL1A_sec_Sec12p_Sar1p_Sec23p_Sec24p_Erv29p_Bet1p_Bos1p_complex Pre budding complex forming for soluble proteins
   H2O[endoplasmic reticulum] + GTP [endoplasmic reticulum] + KLMA_60542 [endoplasmic reticulum] => H+[endoplasmic reticulum] + GDP [endoplasmic reticulum] + phosphate [endoplasmic reticulum] + KLMA_60542_COP_coated [endoplasmic reticulum]

4216. KLMA_60542_COPII_common_ERGLA_Sec12p_Sar1p_Sec23p_Sec24p_Erv29p COPII formation
   KLMA_60542_COP_coated [endoplasmic reticulum] => KLMA 60542 COP coated [cytoplasm]

4217. KLMA_60542_COPII_common_ERGLA_Ypt1p_Uso1p_bug1p_Bet3p_Bet5p_Trs20p_Trs23p_Trs31p_Trs33p COPII fusion
   H2O [cytoplasm] + GTP [cytoplasm] + KLMA 60542 COP coated [cytoplasm] => H+ [cytoplasm] + phosphate [cytoplasm] + GDP [cytoplasm] + KLMA_60542[Golgi] [Golgi]

4218. KLMA 60553 OG M1 ERAD misfold sec Kar2p complex
   14 H2O[endoplasmic reticulum] + 14 ATP [endoplasmic reticulum] + KLMA_60553_OG_M1 [endoplasmic reticulum] => 14 H+[endoplasmic reticulum] + 14 phosphate [endoplasmic reticulum] + 14 ADP [endoplasmic reticulum] + KLMA_60553_OG_M1_misf [endoplasmic reticulum]

4219. KLMA 60553 OG M1 cycle accumulation sec acc kar2p complex
   140 H2O[endoplasmic reticulum] + 140 ATP [endoplasmic reticulum] + KLMA_60553_OG_M1_misf2 [endoplasmic reticulum] => 140 H+[endoplasmic reticulum] + 140 phosphate [endoplasmic reticulum] + 140 ADP [endoplasmic reticulum] + KLMA_60553_OG_M1_misfolding_acc [endoplasmic reticulum]

4220. KLMA_60553_OG_M1_s_COPII_normal_ERGL1A_sec_Sec12p_Sar1p_Sec23p_Sec24p_Erv29p_Bet1p_Bos1p_complex Pre budding complex forming for soluble proteins
   H2O[endoplasmic reticulum] + GTP [endoplasmic reticulum] + KLMA_60553_OG_M1 [endoplasmic reticulum] => H+[endoplasmic reticulum] + GDP [endoplasmic reticulum] + phosphate [endoplasmic reticulum] + KLMA_60553_OG_M1_COP_coated [endoplasmic reticulum]

4221. KLMA_60553_OG_M1_COPII_common_ERGLA_Sec12p_Sar1p_Sec23p_Sec24p_Erv29p COPII formation
   KLMA_60553_OG_M1_COP_coated [endoplasmic reticulum] => KLMA 60553 OG M1 COP coated [cytoplasm]

4222. KLMA_60553_OG_M1_COPII_common_ERGLA_Ypt1p_Uso1p_bug1p_Bet3p_Bet5p_Trs20p_Trs23p_Trs31p_Trs33p COPII fusion
   H2O [cytoplasm] + GTP [cytoplasm] + KLMA 60553 OG M1 COP coated [cytoplasm] => H+ [cytoplasm] + phosphate [cytoplasm] + GDP [cytoplasm] + KLMA 60553 OG M1[Golgi] [Golgi]

4223. KLMA 60556 ERAD misfold sec Kar2p complex
   15 H2O[endoplasmic reticulum] + 15 ATP [endoplasmic reticulum] + KLMA_60556 [endoplasmic reticulum] => 15 H+[endoplasmic reticulum] + 15 phosphate [endoplasmic reticulum] + 15 ADP [endoplasmic reticulum] + KLMA_60556_misf [endoplasmic reticulum]

4224. KLMA 60556 cycle accumulation sec acc kar2p complex
   150 H2O[endoplasmic reticulum] + 150 ATP [endoplasmic reticulum] + KLMA_60556_misf2 [endoplasmic reticulum] => 150 H+[endoplasmic reticulum] + 150 phosphate [endoplasmic reticulum] + 150 ADP [endoplasmic reticulum] + KLMA_60556_misfolding_acc [endoplasmic reticulum]

4225. KLMA_60556_COPII_TransM_ERGL1B_sec_Sec12p_Sar1p_Sec23p_Sec24p_Bet1p_Bos1p_complex Pre budding complex forming for soluble proteins
   H2O[endoplasmic reticulum] + GTP [endoplasmic reticulum] + KLMA_60556 [endoplasmic reticulum] => H+[endoplasmic reticulum] + GDP [endoplasmic reticulum] + phosphate [endoplasmic reticulum] + KLMA_60556_COP_coated [endoplasmic reticulum]

4226. KLMA_60556_COPII_common_ERGLA_Sec12p_Sar1p_Sec23p_Sec24p_Erv29p COPII formation
   KLMA_60556_COP_coated [endoplasmic reticulum] => KLMA 60556 COP coated [cytoplasm]

4227. KLMA_60556_COPII_common_ERGLA_Ypt1p_Uso1p_bug1p_Bet3p_Bet5p_Trs20p_Trs23p_Trs31p_Trs33p COPII fusion
   H2O [cytoplasm] + GTP [cytoplasm] + KLMA 60556 COP coated [cytoplasm] => H+ [cytoplasm] + phosphate [cytoplasm] + GDP [cytoplasm] + KLMA_60556[Golgi] [Golgi]

4228. KLMA_60558_ERNG_FLI_NG_Cwh41p_complex ER Glycan trimming I
   3 H2O[endoplasmic reticulum] + KLMA_60558_G3M9 [endoplasmic reticulum] => 3 D-glucose[endoplasmic reticulum] + KLMA_60558_G2M9 [endoplasmic reticulum]

4229. KLMA_60558_ERNG_FLII_NG_Rot2p_complex ER Glycan trimming II
   3 H2O[endoplasmic reticulum] + KLMA_60558_G2M9 [endoplasmic reticulum] => 3 D-glucose[endoplasmic reticulum] + KLMA_60558_G1M9 [endoplasmic reticulum]

4230. KLMA_60558_ERNG_FLIII_NG_Rot2p_complex ER Glycan trimming III
   3 H2O[endoplasmic reticulum] + KLMA_60558_G1M9 [endoplasmic reticulum] => 3 D-glucose[endoplasmic reticulum] + KLMA_60558_M9 [endoplasmic reticulum]

4231. KLMA_60558_ERNG_FLIV_NG_Mns1p_complex ER demanosylation I
   3 H2O[endoplasmic reticulum] + KLMA_60558_M9 [endoplasmic reticulum] => 3 D-mannose [endoplasmic reticulum] + KLMA_60558_M8 [endoplasmic reticulum]

4232. KLMA_60558_M8_COPII_TransM_ERGL1B_sec_Sec12p_Sar1p_Sec23p_Sec24p_Bet1p_Bos1p_complex Pre budding complex forming for soluble proteins
   H2O[endoplasmic reticulum] + GTP [endoplasmic reticulum] + KLMA_60558_M8 [endoplasmic reticulum] => H+[endoplasmic reticulum] + GDP [endoplasmic reticulum] + phosphate [endoplasmic reticulum] + KLMA_60558_M8_COP_coated [endoplasmic reticulum]

4233. KLMA_60558_M8_COPII_common_ERGLA_Sec12p_Sar1p_Sec23p_Sec24p_Erv29p COPII formation
   KLMA_60558_M8_COP_coated [endoplasmic reticulum] => KLMA 60558 M8 COP coated [cytoplasm]

4234. KLMA_60558_M8_COPII_common_ERGLA_Ypt1p_Uso1p_bug1p_Bet3p_Bet5p_Trs20p_Trs23p_Trs31p_Trs33p COPII fusion
   H2O [cytoplasm] + GTP [cytoplasm] + KLMA 60558 M8 COP coated [cytoplasm] => H+ [cytoplasm] + phosphate [cytoplasm] + GDP [cytoplasm] + KLMA 60558 M8[Golgi] [Golgi]

4235. KLMA 60558 M9 ERAD misfold sec Kar2p complex
   14 H2O[endoplasmic reticulum] + 14 ATP [endoplasmic reticulum] + KLMA_60558_M9 [endoplasmic reticulum] => 14 H+[endoplasmic reticulum] + 14 phosphate [endoplasmic reticulum] + 14 ADP [endoplasmic reticulum] + KLMA_60558_M9_misf [endoplasmic reticulum]

4236. KLMA_40152_GPI_the luminal part of the protein is attached to a GPI anchor via a phosphoethanolaminethe luminal part of the protein is attached to a GPI anchor via a phosphoethanolamine_GPIR_complex
   6-O-2-O-((2-aminoethyl)phosphoryl)-alpha-D-mannosyl-(1-2)-{alpha-D-mannosyl-2-O-((2-aminoethyl)phosphoryl)-(1-2)-alpha-D-mannosyl-(1-6)-2-O-((2-aminoethyl)phosphoryl)-alpha-D-mannosyl-(1-4)-alpha-D-glucosaminyl}-O-acyl-1-phosphatidyl-1D-myo-inositol [endoplasmic reticulum] + KLMA_40152 [endoplasmic reticulum] => H2O[endoplasmic reticulum] + KLMA_40152_GPI_G1 [endoplasmic reticulum]

4237. KLMA_40152_GPI_removes the acyl chain from the inositol_Bst1p
   KLMA_40152_GPI_G1 [endoplasmic reticulum] => palmitate [endoplasmic reticulum membrane] + KLMA_40152_GPI_G2 [endoplasmic reticulum]

4238. KLMA_60558_M9_ER demanosylation_s_ERAD3A_sec_Mns1p_complex
   3 H2O[endoplasmic reticulum] + KLMA_60558_M9_misf_G1 [endoplasmic reticulum] => 3 D-mannose [endoplasmic reticulum] + KLMA_60558_M9_misf_G2 [endoplasmic reticulum]

4239. KLMA_60558_M9_ERNG_FL_NG_Htm1p_Pdi1P complex ER demanosylation
   3 H2O[endoplasmic reticulum] + KLMA_60558_M9_misf_G2 [endoplasmic reticulum] => 3 D-mannose [endoplasmic reticulum] + KLMA_60558_M9_misf_G3 [endoplasmic reticulum]

4240. KLMA 60558 M9 cycle accumulation sec acc kar2p complex
   140 H2O[endoplasmic reticulum] + 140 ATP [endoplasmic reticulum] + KLMA_60558_M9_misf2 [endoplasmic reticulum] => 140 H+[endoplasmic reticulum] + 140 phosphate [endoplasmic reticulum] + 140 ADP [endoplasmic reticulum] + KLMA_60558_M9_misfolding_acc [endoplasmic reticulum]

4241. KLMA_70001_ERNG_FLI_NG_Cwh41p_complex ER Glycan trimming I
   3 H2O[endoplasmic reticulum] + KLMA_70001_G3M9 [endoplasmic reticulum] => 3 D-glucose[endoplasmic reticulum] + KLMA_70001_G2M9 [endoplasmic reticulum]

4242. KLMA_70001_ERNG_FLII_NG_Rot2p_complex ER Glycan trimming II
   3 H2O[endoplasmic reticulum] + KLMA_70001_G2M9 [endoplasmic reticulum] => 3 D-glucose[endoplasmic reticulum] + KLMA_70001_G1M9 [endoplasmic reticulum]

4243. KLMA_70001_ERNG_FLIII_NG_Rot2p_complex ER Glycan trimming III
   3 H2O[endoplasmic reticulum] + KLMA_70001_G1M9 [endoplasmic reticulum] => 3 D-glucose[endoplasmic reticulum] + KLMA_70001_M9 [endoplasmic reticulum]

4244. KLMA_70001_ERNG_FLIV_NG_Mns1p_complex ER demanosylation I
   3 H2O[endoplasmic reticulum] + KLMA_70001_M9 [endoplasmic reticulum] => 3 D-mannose [endoplasmic reticulum] + KLMA_70001_M8 [endoplasmic reticulum]

4245. KLMA_70001_M8_COPII_TransM_ERGL1B_sec_Sec12p_Sar1p_Sec23p_Sec24p_Bet1p_Bos1p_complex Pre budding complex forming for soluble proteins
   H2O[endoplasmic reticulum] + GTP [endoplasmic reticulum] + KLMA_70001_M8 [endoplasmic reticulum] => H+[endoplasmic reticulum] + GDP [endoplasmic reticulum] + phosphate [endoplasmic reticulum] + KLMA_70001_M8_COP_coated [endoplasmic reticulum]

4246. KLMA_70001_M8_COPII_common_ERGLA_Sec12p_Sar1p_Sec23p_Sec24p_Erv29p COPII formation
   KLMA_70001_M8_COP_coated [endoplasmic reticulum] => KLMA 70001 M8 COP coated [cytoplasm]

4247. KLMA_70001_M8_COPII_common_ERGLA_Ypt1p_Uso1p_bug1p_Bet3p_Bet5p_Trs20p_Trs23p_Trs31p_Trs33p COPII fusion
   H2O [cytoplasm] + GTP [cytoplasm] + KLMA 70001 M8 COP coated [cytoplasm] => H+ [cytoplasm] + phosphate [cytoplasm] + GDP [cytoplasm] + KLMA 70001 M8[Golgi] [Golgi]

4248. KLMA 70001 M9 ERAD misfold sec Kar2p complex
   14 H2O[endoplasmic reticulum] + 14 ATP [endoplasmic reticulum] + KLMA_70001_M9 [endoplasmic reticulum] => 14 H+[endoplasmic reticulum] + 14 phosphate [endoplasmic reticulum] + 14 ADP [endoplasmic reticulum] + KLMA_70001_M9_misf [endoplasmic reticulum]

4249. KLMA_70001_M9_ER demanosylation_s_ERAD3A_sec_Mns1p_complex
   3 H2O[endoplasmic reticulum] + KLMA_70001_M9_misf_G1 [endoplasmic reticulum] => 3 D-mannose [endoplasmic reticulum] + KLMA_70001_M9_misf_G2 [endoplasmic reticulum]

4250. KLMA_70001_M9_ERNG_FL_NG_Htm1p_Pdi1P complex ER demanosylation
   3 H2O[endoplasmic reticulum] + KLMA_70001_M9_misf_G2 [endoplasmic reticulum] => 3 D-mannose [endoplasmic reticulum] + KLMA_70001_M9_misf_G3 [endoplasmic reticulum]

4251. KLMA 70001 M9 cycle accumulation sec acc kar2p complex
   140 H2O[endoplasmic reticulum] + 140 ATP [endoplasmic reticulum] + KLMA_70001_M9_misf2 [endoplasmic reticulum] => 140 H+[endoplasmic reticulum] + 140 phosphate [endoplasmic reticulum] + 140 ADP [endoplasmic reticulum] + KLMA_70001_M9_misfolding_acc [endoplasmic reticulum]

4252. KLMA_70003_OG_M1_ERNG_FLI_NG_Cwh41p_complex ER Glycan trimming I
   2 H2O[endoplasmic reticulum] + KLMA_70003_OG_M1_G3M9 [endoplasmic reticulum] => 2 D-glucose[endoplasmic reticulum] + KLMA_70003_OG_M1_G2M9 [endoplasmic reticulum]

4253. KLMA_70003_OG_M1_ERNG_FLII_NG_Rot2p_complex ER Glycan trimming II
   2 H2O[endoplasmic reticulum] + KLMA_70003_OG_M1_G2M9 [endoplasmic reticulum] => 2 D-glucose[endoplasmic reticulum] + KLMA_70003_OG_M1_G1M9 [endoplasmic reticulum]

4254. KLMA_70003_OG_M1_ERNG_FLIII_NG_Rot2p_complex ER Glycan trimming III
   2 H2O[endoplasmic reticulum] + KLMA_70003_OG_M1_G1M9 [endoplasmic reticulum] => 2 D-glucose[endoplasmic reticulum] + KLMA_70003_OG_M1_M9 [endoplasmic reticulum]

4255. KLMA_70003_OG_M1_ERNG_FLIV_NG_Mns1p_complex ER demanosylation I
   2 H2O[endoplasmic reticulum] + KLMA_70003_OG_M1_M9 [endoplasmic reticulum] => 2 D-mannose [endoplasmic reticulum] + KLMA_70003_OG_M1_M8 [endoplasmic reticulum]

4256. KLMA_70003_OG_M1_M8_COPII_TransM_ERGL1B_sec_Sec12p_Sar1p_Sec23p_Sec24p_Bet1p_Bos1p_complex Pre budding complex forming for soluble proteins
   H2O[endoplasmic reticulum] + GTP [endoplasmic reticulum] + KLMA_70003_OG_M1_M8 [endoplasmic reticulum] => H+[endoplasmic reticulum] + GDP [endoplasmic reticulum] + phosphate [endoplasmic reticulum] + KLMA_70003_OG_M1_M8_COP_coated [endoplasmic reticulum]

4257. KLMA_70003_OG_M1_M8_COPII_common_ERGLA_Sec12p_Sar1p_Sec23p_Sec24p_Erv29p COPII formation
   KLMA_70003_OG_M1_M8_COP_coated [endoplasmic reticulum] => KLMA 70003 OG M1 M8 COP coated [cytoplasm]

4258. KLMA_70003_OG_M1_M8_COPII_common_ERGLA_Ypt1p_Uso1p_bug1p_Bet3p_Bet5p_Trs20p_Trs23p_Trs31p_Trs33p COPII fusion
   H2O [cytoplasm] + GTP [cytoplasm] + KLMA 70003 OG M1 M8 COP coated [cytoplasm] => H+ [cytoplasm] + phosphate [cytoplasm] + GDP [cytoplasm] + KLMA 70003 OG M1 M8[Golgi] [Golgi]

4259. KLMA 70003 OG M1 M9 ERAD misfold sec Kar2p complex
   13 H2O[endoplasmic reticulum] + 13 ATP [endoplasmic reticulum] + KLMA_70003_OG_M1_M9 [endoplasmic reticulum] => 13 H+[endoplasmic reticulum] + 13 phosphate [endoplasmic reticulum] + 13 ADP [endoplasmic reticulum] + KLMA_70003_OG_M1_M9_misf [endoplasmic reticulum]

4260. KLMA_70003_OG_M1_M9_ER demanosylation_s_ERAD3A_sec_Mns1p_complex
   2 H2O[endoplasmic reticulum] + KLMA_70003_OG_M1_M9_misf_G1 [endoplasmic reticulum] => 2 D-mannose [endoplasmic reticulum] + KLMA_70003_OG_M1_M9_misf_G2 [endoplasmic reticulum]

4261. KLMA_70003_OG_M1_M9_ERNG_FL_NG_Htm1p_Pdi1P complex ER demanosylation
   2 H2O[endoplasmic reticulum] + KLMA_70003_OG_M1_M9_misf_G2 [endoplasmic reticulum] => 2 D-mannose [endoplasmic reticulum] + KLMA_70003_OG_M1_M9_misf_G3 [endoplasmic reticulum]

4262. KLMA 70003 OG M1 M9 cycle accumulation sec acc kar2p complex
   130 H2O[endoplasmic reticulum] + 130 ATP [endoplasmic reticulum] + KLMA_70003_OG_M1_M9_misf2 [endoplasmic reticulum] => 130 H+[endoplasmic reticulum] + 130 phosphate [endoplasmic reticulum] + 130 ADP [endoplasmic reticulum] + KLMA_70003_OG_M1_M9_misfolding_acc [endoplasmic reticulum]

4263. KLMA 70007 ERAD misfold sec Kar2p complex
   13 H2O[endoplasmic reticulum] + 13 ATP [endoplasmic reticulum] + KLMA_70007 [endoplasmic reticulum] => 13 H+[endoplasmic reticulum] + 13 phosphate [endoplasmic reticulum] + 13 ADP [endoplasmic reticulum] + KLMA_70007_misf [endoplasmic reticulum]

4264. KLMA 70007 cycle accumulation sec acc kar2p complex
   130 H2O[endoplasmic reticulum] + 130 ATP [endoplasmic reticulum] + KLMA_70007_misf2 [endoplasmic reticulum] => 130 H+[endoplasmic reticulum] + 130 phosphate [endoplasmic reticulum] + 130 ADP [endoplasmic reticulum] + KLMA_70007_misfolding_acc [endoplasmic reticulum]

4265. KLMA_70007_COPII_TransM_ERGL1B_sec_Sec12p_Sar1p_Sec23p_Sec24p_Bet1p_Bos1p_complex Pre budding complex forming for soluble proteins
   H2O[endoplasmic reticulum] + GTP [endoplasmic reticulum] + KLMA_70007 [endoplasmic reticulum] => H+[endoplasmic reticulum] + GDP [endoplasmic reticulum] + phosphate [endoplasmic reticulum] + KLMA_70007_COP_coated [endoplasmic reticulum]

4266. KLMA_70007_COPII_common_ERGLA_Sec12p_Sar1p_Sec23p_Sec24p_Erv29p COPII formation
   KLMA_70007_COP_coated [endoplasmic reticulum] => KLMA 70007 COP coated [cytoplasm]

4267. KLMA_70007_COPII_common_ERGLA_Ypt1p_Uso1p_bug1p_Bet3p_Bet5p_Trs20p_Trs23p_Trs31p_Trs33p COPII fusion
   H2O [cytoplasm] + GTP [cytoplasm] + KLMA 70007 COP coated [cytoplasm] => H+ [cytoplasm] + phosphate [cytoplasm] + GDP [cytoplasm] + KLMA_70007[Golgi] [Golgi]

4268. KLMA_70045_OG_M1_ERNG_FLI_NG_Cwh41p_complex ER Glycan trimming I
   8 H2O[endoplasmic reticulum] + KLMA_70045_OG_M1_G3M9 [endoplasmic reticulum] => 8 D-glucose[endoplasmic reticulum] + KLMA_70045_OG_M1_G2M9 [endoplasmic reticulum]

4269. KLMA_70045_OG_M1_ERNG_FLII_NG_Rot2p_complex ER Glycan trimming II
   8 H2O[endoplasmic reticulum] + KLMA_70045_OG_M1_G2M9 [endoplasmic reticulum] => 8 D-glucose[endoplasmic reticulum] + KLMA_70045_OG_M1_G1M9 [endoplasmic reticulum]

4270. KLMA_70045_OG_M1_ERNG_FLIII_NG_Rot2p_complex ER Glycan trimming III
   8 H2O[endoplasmic reticulum] + KLMA_70045_OG_M1_G1M9 [endoplasmic reticulum] => 8 D-glucose[endoplasmic reticulum] + KLMA_70045_OG_M1_M9 [endoplasmic reticulum]

4271. KLMA_70045_OG_M1_ERNG_FLIV_NG_Mns1p_complex ER demanosylation I
   8 H2O[endoplasmic reticulum] + KLMA_70045_OG_M1_M9 [endoplasmic reticulum] => 8 D-mannose [endoplasmic reticulum] + KLMA_70045_OG_M1_M8 [endoplasmic reticulum]

4272. KLMA_70045_OG_M1_M8_COPII_TransM_ERGL1B_sec_Sec12p_Sar1p_Sec23p_Sec24p_Bet1p_Bos1p_complex Pre budding complex forming for soluble proteins
   H2O[endoplasmic reticulum] + GTP [endoplasmic reticulum] + KLMA_70045_OG_M1_M8 [endoplasmic reticulum] => H+[endoplasmic reticulum] + GDP [endoplasmic reticulum] + phosphate [endoplasmic reticulum] + KLMA_70045_OG_M1_M8_COP_coated [endoplasmic reticulum]

4273. KLMA_70045_OG_M1_M8_COPII_common_ERGLA_Sec12p_Sar1p_Sec23p_Sec24p_Erv29p COPII formation
   KLMA_70045_OG_M1_M8_COP_coated [endoplasmic reticulum] => KLMA 70045 OG M1 M8 COP coated [cytoplasm]

4274. KLMA_70045_OG_M1_M8_COPII_common_ERGLA_Ypt1p_Uso1p_bug1p_Bet3p_Bet5p_Trs20p_Trs23p_Trs31p_Trs33p COPII fusion
   H2O [cytoplasm] + GTP [cytoplasm] + KLMA 70045 OG M1 M8 COP coated [cytoplasm] => H+ [cytoplasm] + phosphate [cytoplasm] + GDP [cytoplasm] + KLMA 70045 OG M1 M8[Golgi] [Golgi]

4275. KLMA 70045 OG M1 M9 ERAD misfold sec Kar2p complex
   15 H2O[endoplasmic reticulum] + 15 ATP [endoplasmic reticulum] + KLMA_70045_OG_M1_M9 [endoplasmic reticulum] => 15 H+[endoplasmic reticulum] + 15 phosphate [endoplasmic reticulum] + 15 ADP [endoplasmic reticulum] + KLMA_70045_OG_M1_M9_misf [endoplasmic reticulum]

4276. KLMA_70045_OG_M1_M9_ER demanosylation_s_ERAD3A_sec_Mns1p_complex
   8 H2O[endoplasmic reticulum] + KLMA_70045_OG_M1_M9_misf_G1 [endoplasmic reticulum] => 8 D-mannose [endoplasmic reticulum] + KLMA_70045_OG_M1_M9_misf_G2 [endoplasmic reticulum]

4277. KLMA_70045_OG_M1_M9_ERNG_FL_NG_Htm1p_Pdi1P complex ER demanosylation
   8 H2O[endoplasmic reticulum] + KLMA_70045_OG_M1_M9_misf_G2 [endoplasmic reticulum] => 8 D-mannose [endoplasmic reticulum] + KLMA_70045_OG_M1_M9_misf_G3 [endoplasmic reticulum]

4278. KLMA 70045 OG M1 M9 cycle accumulation sec acc kar2p complex
   150 H2O[endoplasmic reticulum] + 150 ATP [endoplasmic reticulum] + KLMA_70045_OG_M1_M9_misf2 [endoplasmic reticulum] => 150 H+[endoplasmic reticulum] + 150 phosphate [endoplasmic reticulum] + 150 ADP [endoplasmic reticulum] + KLMA_70045_OG_M1_M9_misfolding_acc [endoplasmic reticulum]

4279. KLMA_70050_ERNG_FLI_NG_Cwh41p_complex ER Glycan trimming I
   H2O[endoplasmic reticulum] + KLMA_70050_G3M9 [endoplasmic reticulum] => D-glucose[endoplasmic reticulum] + KLMA_70050_G2M9 [endoplasmic reticulum]

4280. KLMA_70050_ERNG_FLII_NG_Rot2p_complex ER Glycan trimming II
   H2O[endoplasmic reticulum] + KLMA_70050_G2M9 [endoplasmic reticulum] => D-glucose[endoplasmic reticulum] + KLMA_70050_G1M9 [endoplasmic reticulum]

4281. KLMA_70050_ERNG_FLIII_NG_Rot2p_complex ER Glycan trimming III
   H2O[endoplasmic reticulum] + KLMA_70050_G1M9 [endoplasmic reticulum] => D-glucose[endoplasmic reticulum] + KLMA_70050_M9 [endoplasmic reticulum]

4282. KLMA_70050_ERNG_FLIV_NG_Mns1p_complex ER demanosylation I
   H2O[endoplasmic reticulum] + KLMA_70050_M9 [endoplasmic reticulum] => D-mannose [endoplasmic reticulum] + KLMA_70050_M8 [endoplasmic reticulum]

4283. KLMA_70050_M8_COPII_TransM_ERGL1B_sec_Sec12p_Sar1p_Sec23p_Sec24p_Bet1p_Bos1p_complex Pre budding complex forming for soluble proteins
   H2O[endoplasmic reticulum] + GTP [endoplasmic reticulum] + KLMA_70050_M8 [endoplasmic reticulum] => H+[endoplasmic reticulum] + GDP [endoplasmic reticulum] + phosphate [endoplasmic reticulum] + KLMA_70050_M8_COP_coated [endoplasmic reticulum]

4284. KLMA_70050_M8_COPII_common_ERGLA_Sec12p_Sar1p_Sec23p_Sec24p_Erv29p COPII formation
   KLMA_70050_M8_COP_coated [endoplasmic reticulum] => KLMA 70050 M8 COP coated [cytoplasm]

4285. KLMA_70050_M8_COPII_common_ERGLA_Ypt1p_Uso1p_bug1p_Bet3p_Bet5p_Trs20p_Trs23p_Trs31p_Trs33p COPII fusion
   H2O [cytoplasm] + GTP [cytoplasm] + KLMA 70050 M8 COP coated [cytoplasm] => H+ [cytoplasm] + phosphate [cytoplasm] + GDP [cytoplasm] + KLMA 70050 M8[Golgi] [Golgi]

4286. KLMA 70050 M9 ERAD misfold sec Kar2p complex
   12 H2O[endoplasmic reticulum] + 12 ATP [endoplasmic reticulum] + KLMA_70050_M9 [endoplasmic reticulum] => 12 H+[endoplasmic reticulum] + 12 phosphate [endoplasmic reticulum] + 12 ADP [endoplasmic reticulum] + KLMA_70050_M9_misf [endoplasmic reticulum]

4287. KLMA_70050_M9_ER demanosylation_s_ERAD3A_sec_Mns1p_complex
   H2O[endoplasmic reticulum] + KLMA_70050_M9_misf_G1 [endoplasmic reticulum] => D-mannose [endoplasmic reticulum] + KLMA_70050_M9_misf_G2 [endoplasmic reticulum]

4288. KLMA_70050_M9_ERNG_FL_NG_Htm1p_Pdi1P complex ER demanosylation
   H2O[endoplasmic reticulum] + KLMA_70050_M9_misf_G2 [endoplasmic reticulum] => D-mannose [endoplasmic reticulum] + KLMA_70050_M9_misf_G3 [endoplasmic reticulum]

4289. KLMA 70050 M9 cycle accumulation sec acc kar2p complex
   120 H2O[endoplasmic reticulum] + 120 ATP [endoplasmic reticulum] + KLMA_70050_M9_misf2 [endoplasmic reticulum] => 120 H+[endoplasmic reticulum] + 120 phosphate [endoplasmic reticulum] + 120 ADP [endoplasmic reticulum] + KLMA_70050_M9_misfolding_acc [endoplasmic reticulum]

4290. KLMA 70083 ERAD misfold sec Kar2p complex
   16 H2O[endoplasmic reticulum] + 16 ATP [endoplasmic reticulum] + KLMA_70083 [endoplasmic reticulum] => 16 H+[endoplasmic reticulum] + 16 phosphate [endoplasmic reticulum] + 16 ADP [endoplasmic reticulum] + KLMA_70083_misf [endoplasmic reticulum]

4291. KLMA 70083 cycle accumulation sec acc kar2p complex
   160 H2O[endoplasmic reticulum] + 160 ATP [endoplasmic reticulum] + KLMA_70083_misf2 [endoplasmic reticulum] => 160 H+[endoplasmic reticulum] + 160 phosphate [endoplasmic reticulum] + 160 ADP [endoplasmic reticulum] + KLMA_70083_misfolding_acc [endoplasmic reticulum]

4292. KLMA_70083_COPII_TransM_ERGL1B_sec_Sec12p_Sar1p_Sec23p_Sec24p_Bet1p_Bos1p_complex Pre budding complex forming for soluble proteins
   H2O[endoplasmic reticulum] + GTP [endoplasmic reticulum] + KLMA_70083 [endoplasmic reticulum] => H+[endoplasmic reticulum] + GDP [endoplasmic reticulum] + phosphate [endoplasmic reticulum] + KLMA_70083_COP_coated [endoplasmic reticulum]

4293. KLMA_70083_COPII_common_ERGLA_Sec12p_Sar1p_Sec23p_Sec24p_Erv29p COPII formation
   KLMA_70083_COP_coated [endoplasmic reticulum] => KLMA 70083 COP coated [cytoplasm]

4294. KLMA_70083_COPII_common_ERGLA_Ypt1p_Uso1p_bug1p_Bet3p_Bet5p_Trs20p_Trs23p_Trs31p_Trs33p COPII fusion
   H2O [cytoplasm] + GTP [cytoplasm] + KLMA 70083 COP coated [cytoplasm] => H+ [cytoplasm] + phosphate [cytoplasm] + GDP [cytoplasm] + KLMA_70083[Golgi] [Golgi]

4295. KLMA_70086_ERNG_FLI_NG_Cwh41p_complex ER Glycan trimming I
   5 H2O[endoplasmic reticulum] + KLMA_70086_G3M9 [endoplasmic reticulum] => 5 D-glucose[endoplasmic reticulum] + KLMA_70086_G2M9 [endoplasmic reticulum]

4296. KLMA_70086_ERNG_FLII_NG_Rot2p_complex ER Glycan trimming II
   5 H2O[endoplasmic reticulum] + KLMA_70086_G2M9 [endoplasmic reticulum] => 5 D-glucose[endoplasmic reticulum] + KLMA_70086_G1M9 [endoplasmic reticulum]

4297. KLMA_70086_ERNG_FLIII_NG_Rot2p_complex ER Glycan trimming III
   5 H2O[endoplasmic reticulum] + KLMA_70086_G1M9 [endoplasmic reticulum] => 5 D-glucose[endoplasmic reticulum] + KLMA_70086_M9 [endoplasmic reticulum]

4298. KLMA_70086_ERNG_FLIV_NG_Mns1p_complex ER demanosylation I
   5 H2O[endoplasmic reticulum] + KLMA_70086_M9 [endoplasmic reticulum] => 5 D-mannose [endoplasmic reticulum] + KLMA_70086_M8 [endoplasmic reticulum]

4299. KLMA_70086_M8_s_COPII_normal_ERGL1A_sec_Sec12p_Sar1p_Sec23p_Sec24p_Erv29p_Bet1p_Bos1p_complex Pre budding complex forming for soluble proteins
   H2O[endoplasmic reticulum] + GTP [endoplasmic reticulum] + KLMA_70086_M8 [endoplasmic reticulum] => H+[endoplasmic reticulum] + GDP [endoplasmic reticulum] + phosphate [endoplasmic reticulum] + KLMA_70086_M8_COP_coated [endoplasmic reticulum]

4300. KLMA_70086_M8_COPII_common_ERGLA_Sec12p_Sar1p_Sec23p_Sec24p_Erv29p COPII formation
   KLMA_70086_M8_COP_coated [endoplasmic reticulum] => KLMA 70086 M8 COP coated [cytoplasm]

4301. KLMA_70086_M8_COPII_common_ERGLA_Ypt1p_Uso1p_bug1p_Bet3p_Bet5p_Trs20p_Trs23p_Trs31p_Trs33p COPII fusion
   H2O [cytoplasm] + GTP [cytoplasm] + KLMA 70086 M8 COP coated [cytoplasm] => H+ [cytoplasm] + phosphate [cytoplasm] + GDP [cytoplasm] + KLMA 70086 M8[Golgi] [Golgi]

4302. KLMA 70086 M9 ERAD misfold sec Kar2p complex
   14 H2O[endoplasmic reticulum] + 14 ATP [endoplasmic reticulum] + KLMA_70086_M9 [endoplasmic reticulum] => 14 H+[endoplasmic reticulum] + 14 phosphate [endoplasmic reticulum] + 14 ADP [endoplasmic reticulum] + KLMA_70086_M9_misf [endoplasmic reticulum]

4303. KLMA_40471_GPI_the luminal part of the protein is attached to a GPI anchor via a phosphoethanolaminethe luminal part of the protein is attached to a GPI anchor via a phosphoethanolamine_GPIR_complex
   6-O-2-O-((2-aminoethyl)phosphoryl)-alpha-D-mannosyl-(1-2)-{alpha-D-mannosyl-2-O-((2-aminoethyl)phosphoryl)-(1-2)-alpha-D-mannosyl-(1-6)-2-O-((2-aminoethyl)phosphoryl)-alpha-D-mannosyl-(1-4)-alpha-D-glucosaminyl}-O-acyl-1-phosphatidyl-1D-myo-inositol [endoplasmic reticulum] + KLMA_40471 [endoplasmic reticulum] => H2O[endoplasmic reticulum] + KLMA_40471_GPI_G1 [endoplasmic reticulum]

4304. KLMA_40471_GPI_removes the acyl chain from the inositol_Bst1p
   KLMA_40471_GPI_G1 [endoplasmic reticulum] => palmitate [endoplasmic reticulum membrane] + KLMA_40471_GPI_G2 [endoplasmic reticulum]

4305. KLMA_70086_M9_ER demanosylation_s_ERAD3A_sec_Mns1p_complex
   5 H2O[endoplasmic reticulum] + KLMA_70086_M9_misf_G1 [endoplasmic reticulum] => 5 D-mannose [endoplasmic reticulum] + KLMA_70086_M9_misf_G2 [endoplasmic reticulum]

4306. KLMA_70086_M9_ERNG_FL_NG_Htm1p_Pdi1P complex ER demanosylation
   5 H2O[endoplasmic reticulum] + KLMA_70086_M9_misf_G2 [endoplasmic reticulum] => 5 D-mannose [endoplasmic reticulum] + KLMA_70086_M9_misf_G3 [endoplasmic reticulum]

4307. KLMA 70086 M9 cycle accumulation sec acc kar2p complex
   140 H2O[endoplasmic reticulum] + 140 ATP [endoplasmic reticulum] + KLMA_70086_M9_misf2 [endoplasmic reticulum] => 140 H+[endoplasmic reticulum] + 140 phosphate [endoplasmic reticulum] + 140 ADP [endoplasmic reticulum] + KLMA_70086_M9_misfolding_acc [endoplasmic reticulum]

4308. KLMA_70104_ERNG_FLI_NG_Cwh41p_complex ER Glycan trimming I
   6 H2O[endoplasmic reticulum] + KLMA_70104_G3M9 [endoplasmic reticulum] => 6 D-glucose[endoplasmic reticulum] + KLMA_70104_G2M9 [endoplasmic reticulum]

4309. KLMA_70104_ERNG_FLII_NG_Rot2p_complex ER Glycan trimming II
   6 H2O[endoplasmic reticulum] + KLMA_70104_G2M9 [endoplasmic reticulum] => 6 D-glucose[endoplasmic reticulum] + KLMA_70104_G1M9 [endoplasmic reticulum]

4310. KLMA_70104_ERNG_FLIII_NG_Rot2p_complex ER Glycan trimming III
   6 H2O[endoplasmic reticulum] + KLMA_70104_G1M9 [endoplasmic reticulum] => 6 D-glucose[endoplasmic reticulum] + KLMA_70104_M9 [endoplasmic reticulum]

4311. KLMA_70104_ERNG_FLIV_NG_Mns1p_complex ER demanosylation I
   6 H2O[endoplasmic reticulum] + KLMA_70104_M9 [endoplasmic reticulum] => 6 D-mannose [endoplasmic reticulum] + KLMA_70104_M8 [endoplasmic reticulum]

4312. KLMA_70104_M8_COPII_TransM_ERGL1B_sec_Sec12p_Sar1p_Sec23p_Sec24p_Bet1p_Bos1p_complex Pre budding complex forming for soluble proteins
   H2O[endoplasmic reticulum] + GTP [endoplasmic reticulum] + KLMA_70104_M8 [endoplasmic reticulum] => H+[endoplasmic reticulum] + GDP [endoplasmic reticulum] + phosphate [endoplasmic reticulum] + KLMA_70104_M8_COP_coated [endoplasmic reticulum]

4313. KLMA_70104_M8_COPII_common_ERGLA_Sec12p_Sar1p_Sec23p_Sec24p_Erv29p COPII formation
   KLMA_70104_M8_COP_coated [endoplasmic reticulum] => KLMA 70104 M8 COP coated [cytoplasm]

4314. KLMA_70104_M8_COPII_common_ERGLA_Ypt1p_Uso1p_bug1p_Bet3p_Bet5p_Trs20p_Trs23p_Trs31p_Trs33p COPII fusion
   H2O [cytoplasm] + GTP [cytoplasm] + KLMA 70104 M8 COP coated [cytoplasm] => H+ [cytoplasm] + phosphate [cytoplasm] + GDP [cytoplasm] + KLMA 70104 M8[Golgi] [Golgi]

4315. KLMA 70104 M9 ERAD misfold sec Kar2p complex
   18 H2O[endoplasmic reticulum] + 18 ATP [endoplasmic reticulum] + KLMA_70104_M9 [endoplasmic reticulum] => 18 H+[endoplasmic reticulum] + 18 phosphate [endoplasmic reticulum] + 18 ADP [endoplasmic reticulum] + KLMA_70104_M9_misf [endoplasmic reticulum]

4316. KLMA_70104_M9_ER demanosylation_s_ERAD3A_sec_Mns1p_complex
   6 H2O[endoplasmic reticulum] + KLMA_70104_M9_misf_G1 [endoplasmic reticulum] => 6 D-mannose [endoplasmic reticulum] + KLMA_70104_M9_misf_G2 [endoplasmic reticulum]

4317. KLMA_70104_M9_ERNG_FL_NG_Htm1p_Pdi1P complex ER demanosylation
   6 H2O[endoplasmic reticulum] + KLMA_70104_M9_misf_G2 [endoplasmic reticulum] => 6 D-mannose [endoplasmic reticulum] + KLMA_70104_M9_misf_G3 [endoplasmic reticulum]

4318. KLMA 70104 M9 cycle accumulation sec acc kar2p complex
   180 H2O[endoplasmic reticulum] + 180 ATP [endoplasmic reticulum] + KLMA_70104_M9_misf2 [endoplasmic reticulum] => 180 H+[endoplasmic reticulum] + 180 phosphate [endoplasmic reticulum] + 180 ADP [endoplasmic reticulum] + KLMA_70104_M9_misfolding_acc [endoplasmic reticulum]

4319. KLMA 70145 ERAD misfold sec Kar2p complex
   17 H2O[endoplasmic reticulum] + 17 ATP [endoplasmic reticulum] + KLMA_70145 [endoplasmic reticulum] => 17 H+[endoplasmic reticulum] + 17 phosphate [endoplasmic reticulum] + 17 ADP [endoplasmic reticulum] + KLMA_70145_misf [endoplasmic reticulum]

4320. KLMA 70145 cycle accumulation sec acc kar2p complex
   170 H2O[endoplasmic reticulum] + 170 ATP [endoplasmic reticulum] + KLMA_70145_misf2 [endoplasmic reticulum] => 170 H+[endoplasmic reticulum] + 170 phosphate [endoplasmic reticulum] + 170 ADP [endoplasmic reticulum] + KLMA_70145_misfolding_acc [endoplasmic reticulum]

4321. KLMA_70145_COPII_TransM_ERGL1B_sec_Sec12p_Sar1p_Sec23p_Sec24p_Bet1p_Bos1p_complex Pre budding complex forming for soluble proteins
   H2O[endoplasmic reticulum] + GTP [endoplasmic reticulum] + KLMA_70145 [endoplasmic reticulum] => H+[endoplasmic reticulum] + GDP [endoplasmic reticulum] + phosphate [endoplasmic reticulum] + KLMA_70145_COP_coated [endoplasmic reticulum]

4322. KLMA_70145_COPII_common_ERGLA_Sec12p_Sar1p_Sec23p_Sec24p_Erv29p COPII formation
   KLMA_70145_COP_coated [endoplasmic reticulum] => KLMA 70145 COP coated [cytoplasm]

4323. KLMA_70145_COPII_common_ERGLA_Ypt1p_Uso1p_bug1p_Bet3p_Bet5p_Trs20p_Trs23p_Trs31p_Trs33p COPII fusion
   H2O [cytoplasm] + GTP [cytoplasm] + KLMA 70145 COP coated [cytoplasm] => H+ [cytoplasm] + phosphate [cytoplasm] + GDP [cytoplasm] + KLMA_70145[Golgi] [Golgi]

4324. KLMA_70152_OG_M1_ERNG_FLI_NG_Cwh41p_complex ER Glycan trimming I
   H2O[endoplasmic reticulum] + KLMA_70152_OG_M1_G3M9 [endoplasmic reticulum] => D-glucose[endoplasmic reticulum] + KLMA_70152_OG_M1_G2M9 [endoplasmic reticulum]

4325. KLMA_70152_OG_M1_ERNG_FLII_NG_Rot2p_complex ER Glycan trimming II
   H2O[endoplasmic reticulum] + KLMA_70152_OG_M1_G2M9 [endoplasmic reticulum] => D-glucose[endoplasmic reticulum] + KLMA_70152_OG_M1_G1M9 [endoplasmic reticulum]

4326. KLMA_70152_OG_M1_ERNG_FLIII_NG_Rot2p_complex ER Glycan trimming III
   H2O[endoplasmic reticulum] + KLMA_70152_OG_M1_G1M9 [endoplasmic reticulum] => D-glucose[endoplasmic reticulum] + KLMA_70152_OG_M1_M9 [endoplasmic reticulum]

4327. KLMA_70152_OG_M1_ERNG_FLIV_NG_Mns1p_complex ER demanosylation I
   H2O[endoplasmic reticulum] + KLMA_70152_OG_M1_M9 [endoplasmic reticulum] => D-mannose [endoplasmic reticulum] + KLMA_70152_OG_M1_M8 [endoplasmic reticulum]

4328. KLMA_70152_OG_M1_M8_COPII_TransM_ERGL1B_sec_Sec12p_Sar1p_Sec23p_Sec24p_Bet1p_Bos1p_complex Pre budding complex forming for soluble proteins
   H2O[endoplasmic reticulum] + GTP [endoplasmic reticulum] + KLMA_70152_OG_M1_M8 [endoplasmic reticulum] => H+[endoplasmic reticulum] + GDP [endoplasmic reticulum] + phosphate [endoplasmic reticulum] + KLMA_70152_OG_M1_M8_COP_coated [endoplasmic reticulum]

4329. KLMA_70152_OG_M1_M8_COPII_common_ERGLA_Sec12p_Sar1p_Sec23p_Sec24p_Erv29p COPII formation
   KLMA_70152_OG_M1_M8_COP_coated [endoplasmic reticulum] => KLMA 70152 OG M1 M8 COP coated [cytoplasm]

4330. KLMA_70152_OG_M1_M8_COPII_common_ERGLA_Ypt1p_Uso1p_bug1p_Bet3p_Bet5p_Trs20p_Trs23p_Trs31p_Trs33p COPII fusion
   H2O [cytoplasm] + GTP [cytoplasm] + KLMA 70152 OG M1 M8 COP coated [cytoplasm] => H+ [cytoplasm] + phosphate [cytoplasm] + GDP [cytoplasm] + KLMA 70152 OG M1 M8[Golgi] [Golgi]

4331. KLMA 70152 OG M1 M9 ERAD misfold sec Kar2p complex
   12 H2O[endoplasmic reticulum] + 12 ATP [endoplasmic reticulum] + KLMA_70152_OG_M1_M9 [endoplasmic reticulum] => 12 H+[endoplasmic reticulum] + 12 phosphate [endoplasmic reticulum] + 12 ADP [endoplasmic reticulum] + KLMA_70152_OG_M1_M9_misf [endoplasmic reticulum]

4332. KLMA_70152_OG_M1_M9_ER demanosylation_s_ERAD3A_sec_Mns1p_complex
   H2O[endoplasmic reticulum] + KLMA_70152_OG_M1_M9_misf_G1 [endoplasmic reticulum] => D-mannose [endoplasmic reticulum] + KLMA_70152_OG_M1_M9_misf_G2 [endoplasmic reticulum]

4333. KLMA_70152_OG_M1_M9_ERNG_FL_NG_Htm1p_Pdi1P complex ER demanosylation
   H2O[endoplasmic reticulum] + KLMA_70152_OG_M1_M9_misf_G2 [endoplasmic reticulum] => D-mannose [endoplasmic reticulum] + KLMA_70152_OG_M1_M9_misf_G3 [endoplasmic reticulum]

4334. KLMA 70152 OG M1 M9 cycle accumulation sec acc kar2p complex
   120 H2O[endoplasmic reticulum] + 120 ATP [endoplasmic reticulum] + KLMA_70152_OG_M1_M9_misf2 [endoplasmic reticulum] => 120 H+[endoplasmic reticulum] + 120 phosphate [endoplasmic reticulum] + 120 ADP [endoplasmic reticulum] + KLMA_70152_OG_M1_M9_misfolding_acc [endoplasmic reticulum]

4335. KLMA_70185_ERNG_FLI_NG_Cwh41p_complex ER Glycan trimming I
   H2O[endoplasmic reticulum] + KLMA_70185_G3M9 [endoplasmic reticulum] => D-glucose[endoplasmic reticulum] + KLMA_70185_G2M9 [endoplasmic reticulum]

4336. KLMA_70185_ERNG_FLII_NG_Rot2p_complex ER Glycan trimming II
   H2O[endoplasmic reticulum] + KLMA_70185_G2M9 [endoplasmic reticulum] => D-glucose[endoplasmic reticulum] + KLMA_70185_G1M9 [endoplasmic reticulum]

4337. KLMA_70185_ERNG_FLIII_NG_Rot2p_complex ER Glycan trimming III
   H2O[endoplasmic reticulum] + KLMA_70185_G1M9 [endoplasmic reticulum] => D-glucose[endoplasmic reticulum] + KLMA_70185_M9 [endoplasmic reticulum]

4338. KLMA_70185_ERNG_FLIV_NG_Mns1p_complex ER demanosylation I
   H2O[endoplasmic reticulum] + KLMA_70185_M9 [endoplasmic reticulum] => D-mannose [endoplasmic reticulum] + KLMA_70185_M8 [endoplasmic reticulum]

4339. KLMA_70185_M8_COPII_TransM_ERGL1B_sec_Sec12p_Sar1p_Sec23p_Sec24p_Bet1p_Bos1p_complex Pre budding complex forming for soluble proteins
   H2O[endoplasmic reticulum] + GTP [endoplasmic reticulum] + KLMA_70185_M8 [endoplasmic reticulum] => H+[endoplasmic reticulum] + GDP [endoplasmic reticulum] + phosphate [endoplasmic reticulum] + KLMA_70185_M8_COP_coated [endoplasmic reticulum]

4340. KLMA_70185_M8_COPII_common_ERGLA_Sec12p_Sar1p_Sec23p_Sec24p_Erv29p COPII formation
   KLMA_70185_M8_COP_coated [endoplasmic reticulum] => KLMA 70185 M8 COP coated [cytoplasm]

4341. KLMA_70185_M8_COPII_common_ERGLA_Ypt1p_Uso1p_bug1p_Bet3p_Bet5p_Trs20p_Trs23p_Trs31p_Trs33p COPII fusion
   H2O [cytoplasm] + GTP [cytoplasm] + KLMA 70185 M8 COP coated [cytoplasm] => H+ [cytoplasm] + phosphate [cytoplasm] + GDP [cytoplasm] + KLMA 70185 M8[Golgi] [Golgi]

4342. KLMA 70185 M9 ERAD misfold sec Kar2p complex
   6 H2O[endoplasmic reticulum] + 6 ATP [endoplasmic reticulum] + KLMA_70185_M9 [endoplasmic reticulum] => 6 H+[endoplasmic reticulum] + 6 phosphate [endoplasmic reticulum] + 6 ADP [endoplasmic reticulum] + KLMA_70185_M9_misf [endoplasmic reticulum]

4343. KLMA_70185_M9_ER demanosylation_s_ERAD3A_sec_Mns1p_complex
   H2O[endoplasmic reticulum] + KLMA_70185_M9_misf_G1 [endoplasmic reticulum] => D-mannose [endoplasmic reticulum] + KLMA_70185_M9_misf_G2 [endoplasmic reticulum]

4344. KLMA_70185_M9_ERNG_FL_NG_Htm1p_Pdi1P complex ER demanosylation
   H2O[endoplasmic reticulum] + KLMA_70185_M9_misf_G2 [endoplasmic reticulum] => D-mannose [endoplasmic reticulum] + KLMA_70185_M9_misf_G3 [endoplasmic reticulum]

4345. KLMA 70185 M9 cycle accumulation sec acc kar2p complex
   60 H2O[endoplasmic reticulum] + 60 ATP [endoplasmic reticulum] + KLMA_70185_M9_misf2 [endoplasmic reticulum] => 60 H+[endoplasmic reticulum] + 60 phosphate [endoplasmic reticulum] + 60 ADP [endoplasmic reticulum] + KLMA_70185_M9_misfolding_acc [endoplasmic reticulum]

4346. KLMA 70186 ERAD misfold sec Kar2p complex
   13 H2O[endoplasmic reticulum] + 13 ATP [endoplasmic reticulum] + KLMA_70186 [endoplasmic reticulum] => 13 H+[endoplasmic reticulum] + 13 phosphate [endoplasmic reticulum] + 13 ADP [endoplasmic reticulum] + KLMA_70186_misf [endoplasmic reticulum]

4347. KLMA 70186 cycle accumulation sec acc kar2p complex
   130 H2O[endoplasmic reticulum] + 130 ATP [endoplasmic reticulum] + KLMA_70186_misf2 [endoplasmic reticulum] => 130 H+[endoplasmic reticulum] + 130 phosphate [endoplasmic reticulum] + 130 ADP [endoplasmic reticulum] + KLMA_70186_misfolding_acc [endoplasmic reticulum]

4348. KLMA_70186_COPII_TransM_ERGL1B_sec_Sec12p_Sar1p_Sec23p_Sec24p_Bet1p_Bos1p_complex Pre budding complex forming for soluble proteins
   H2O[endoplasmic reticulum] + GTP [endoplasmic reticulum] + KLMA_70186 [endoplasmic reticulum] => H+[endoplasmic reticulum] + GDP [endoplasmic reticulum] + phosphate [endoplasmic reticulum] + KLMA_70186_COP_coated [endoplasmic reticulum]

4349. KLMA_70186_COPII_common_ERGLA_Sec12p_Sar1p_Sec23p_Sec24p_Erv29p COPII formation
   KLMA_70186_COP_coated [endoplasmic reticulum] => KLMA 70186 COP coated [cytoplasm]

4350. KLMA_70186_COPII_common_ERGLA_Ypt1p_Uso1p_bug1p_Bet3p_Bet5p_Trs20p_Trs23p_Trs31p_Trs33p COPII fusion
   H2O [cytoplasm] + GTP [cytoplasm] + KLMA 70186 COP coated [cytoplasm] => H+ [cytoplasm] + phosphate [cytoplasm] + GDP [cytoplasm] + KLMA_70186[Golgi] [Golgi]

Subsystem: Transport